# Metabolic pathways - Haematospirillum jordaniae (part 5 of 5)
KEGG pathway hjo01100
Organism: Haematospirillum jordaniae (Prokaryotes > Bacteria > Alphaproteobacteria > Haematospirillum)
Derived from the reference map by orthology, which does not show that the pathway is active here.

## Further reactions
* Heme O <=> Heme A. Heme O + H2O + 2 Acceptor <=> Heme A + 2 Reduced acceptor (R07412, EC 1.17.99.9). Catalysed by heme a synthase: AY555_00365.
* alpha-D-Ribose 1-phosphate <=> D-Ribose 5-phosphate (R01057, EC 5.4.2.2, 5.4.2.7). Catalysed by phosphoglucomutase: AY555_00680; phosphopentomutase: AY555_07095.
* UMP <=> UTP. UTP + H2O <=> UMP + Diphosphate (R00662, EC 3.6.1.9, 3.6.1.-). Catalysed by nucleoside triphosphate diphosphatase: AY555_08560; nucleoside triphosphate pyrophosphatase: AY555_03820, AY555_06645.
* UMP <=> Uridine. UMP + H2O <=> Uridine + Orthophosphate (R00963, EC 3.1.3.5). Catalysed by 5'/3'-nucleotidase: AY555_08610.
* UMP <=> Uracil. UMP + Diphosphate <=> Uracil + 5-Phospho-alpha-D-ribose 1-diphosphate (R00966, EC 2.4.2.9). Catalysed by uracil phosphoribosyltransferase: AY555_02220.
* Thiamin diphosphate <=> Thiamin triphosphate. Thiamin diphosphate + ADP <=> Thiamin triphosphate + AMP (R11319, EC 2.7.4.3). Catalysed by adenylate kinase: AY555_00860.
* Inositol 1-phosphate <=> myo-Inositol. Inositol 1-phosphate + H2O <=> myo-Inositol + Orthophosphate (R01185, EC 3.1.3.25). Catalysed by myo-inositol-1(or 4)-monophosphatase: AY555_07410.
* 2-Polyprenyl-6-methoxyphenol <=> 2-Polyprenyl-6-methoxy-1,4-benzoquinone. 2-Polyprenyl-6-methoxyphenol + Oxygen <=> 2-Polyprenyl-6-methoxy-1,4-benzoquinone + H2O (R08773, EC 1.14.13.-). Catalysed by 2-octaprenyl-6-methoxyphenol hydroxylase: AY555_03430.
* 2-Polyprenyl-6-methoxy-1,4-benzoquinone <=> 2-Polyprenyl-3-methyl-6-methoxy-1,4-benzoquinone. 2-Polyprenyl-6-methoxy-1,4-benzoquinone + S-Adenosyl-L-methionine <=> 2-Polyprenyl-3-methyl-6-methoxy-1,4-benzoquinone + S-Adenosyl-L-homocysteine (R08774). Catalysed by demethylmenaquinone methyltransferase / 2-methoxy-6-polyprenyl-1,4-benzoquinol methylase: ubiE.
* 2-Polyprenyl-3-methyl-6-methoxy-1,4-benzoquinone <=> 2-Polyprenyl-3-methyl-5-hydroxy-6-methoxy-1,4-benzoquinone. 2-Polyprenyl-3-methyl-6-methoxy-1,4-benzoquinone + Reduced acceptor + Oxygen <=> 2-Polyprenyl-3-methyl-5-hydroxy-6-methoxy-1,4-benzoquinone + Acceptor + H2O (R08775, EC 1.14.13.-). Catalysed by 3-demethoxyubiquinol 3-hydroxylase: AY555_05085.
* meso-2,6-Diaminoheptanedioate <=> UDP-N-acetylmuramoyl-L-alanyl-gamma-D-glutamyl-meso-2,6-diaminopimelate. ATP + UDP-N-acetylmuramoyl-L-alanyl-D-glutamate + meso-2,6-Diaminoheptanedioate <=> ADP + Orthophosphate + UDP-N-acetylmuramoyl-L-alanyl-gamma-D-glutamyl-meso-2,6-diaminopimelate (R02788, EC 6.3.2.13). Catalysed by UDP-N-acetylmuramoyl-L-alanyl-D-glutamate--2,6-diaminopimelate ligase: AY555_06130.
* UDP-N-acetylmuramoyl-L-alanyl-gamma-D-glutamyl-meso-2,6-diaminopimelate <=> UDP-N-acetylmuramoyl-L-alanyl-D-glutamyl-6-carboxy-L-lysyl-D-alanyl-D-alanine. ATP + UDP-N-acetylmuramoyl-L-alanyl-gamma-D-glutamyl-meso-2,6-diaminopimelate + D-Alanyl-D-alanine <=> ADP + Orthophosphate + UDP-N-acetylmuramoyl-L-alanyl-D-glutamyl-6-carboxy-L-lysyl-D-alanyl-D-alanine (R04617, EC 6.3.2.10). Catalysed by UDP-N-acetylmuramoyl-tripeptide--D-alanyl-D-alanine ligase: AY555_06125.
* UDP-N-acetylmuramoyl-L-alanyl-D-glutamyl-6-carboxy-L-lysyl-D-alanyl-D-alanine <=> Undecaprenyl-diphospho-N-acetylmuramoyl-L-alanyl-D-glutamyl-meso-2,6-diaminopimeloyl-D-alanyl-D-alanine. UDP-N-acetylmuramoyl-L-alanyl-D-glutamyl-6-carboxy-L-lysyl-D-alanyl-D-alanine + di-trans,poly-cis-Undecaprenyl phosphate <=> UMP + Undecaprenyl-diphospho-N-acetylmuramoyl-L-alanyl-D-glutamyl-meso-2,6-diaminopimeloyl-D-alanyl-D-alanine (R05630, EC 2.7.8.13). Catalysed by phospho-N-acetylmuramoyl-pentapeptide-transferase: mraY (AY555_06120).
* Undecaprenyl-diphospho-N-acetylmuramoyl-L-alanyl-D-glutamyl-meso-2,6-diaminopimeloyl-D-alanyl-D-alanine <=> Undecaprenyl-diphospho-N-acetylmuramoyl-(N-acetylglucosamine)-L-alanyl-D-glutamyl-meso-2,6-diaminopimeloyl-D-alanyl-D-alanine. Undecaprenyl-diphospho-N-acetylmuramoyl-L-alanyl-D-glutamyl-meso-2,6-diaminopimeloyl-D-alanyl-D-alanine + UDP-N-acetyl-alpha-D-glucosamine <=> Undecaprenyl-diphospho-N-acetylmuramoyl-(N-acetylglucosamine)-L-alanyl-D-glutamyl-meso-2,6-diaminopimeloyl-D-alanyl-D-alanine + UDP (R05032, EC 2.4.1.227). Catalysed by UDP-N-acetylglucosamine--N-acetylmuramyl-(pentapeptide) pyrophosphoryl-undecaprenol N-acetylglucosamine transferase: AY555_06105.
* UDP-glucose <=> D-Glucose 1-phosphate. UDP-glucose + H2O <=> UMP + D-Glucose 1-phosphate (R00287, EC 3.6.1.9). Catalysed by nucleoside triphosphate diphosphatase: AY555_08560.
* Phenylacetyl-CoA <=> Phenylacetic acid. Phenylacetyl-CoA + H2O <=> Phenylacetic acid + CoA (R09840, EC 3.1.2.-). Catalysed by acyl-CoA thioesterase: AY555_07620.
* Nicotinate D-ribonucleotide <=> Nicotinate. Nicotinate D-ribonucleotide + Diphosphate + ADP + Orthophosphate <=> Nicotinate + 5-Phospho-alpha-D-ribose 1-diphosphate + ATP + H2O + H+ (R01724, EC 6.3.4.21). Catalysed by nicotinate phosphoribosyltransferase: AY555_07025.
* Nicotinate D-ribonucleotide <=> Deamino-NAD+. Deamino-NAD+ + H2O <=> AMP + Nicotinate D-ribonucleotide (R03004, EC 3.6.1.9). Catalysed by nucleoside triphosphate diphosphatase: AY555_08560.
* Nicotinate D-ribonucleotide <=> Nicotinate D-ribonucleoside. Nicotinate D-ribonucleotide + H2O <=> Nicotinate D-ribonucleoside + Orthophosphate (R03346, EC 3.1.3.5). Catalysed by 5'/3'-nucleotidase: AY555_08610.
* NAD+ <=> NADP+. ATP + NAD+ <=> ADP + NADP+ (R00104, EC 2.7.1.23). Catalysed by NAD+ kinase: AY555_00580.
* NAD+ <=> NADP+. NADPH + NAD+ + H+ <=> NADP+ + NADH + H+ (R13176, EC 7.1.1.1). Catalysed by proton-translocating NAD(P)+ transhydrogenase subunit alpha: AY555_07605, AY555_07610; proton-translocating NAD(P)+ transhydrogenase subunit beta: AY555_07615.
* dGDP <=> dGTP. dGTP + Pyruvate <=> dGDP + Phosphoenolpyruvate (R01858, EC 2.7.1.40). Catalysed by pyruvate kinase: AY555_09050.
* dGDP <=> dGMP. ATP + dGMP <=> ADP + dGDP (R02090, EC 2.7.4.8). Catalysed by guanylate kinase: AY555_00515.
* dCDP <=> dCMP. ATP + dCMP <=> ADP + dCDP (R01665, EC 2.7.4.25). Catalysed by CMP/dCMP kinase: AY555_02660.
* 4-Methyl-2-oxopentanoate <=> L-Leucine. L-Leucine + H2O + NAD+ <=> 4-Methyl-2-oxopentanoate + Ammonia + NADH + H+ (R01088, EC 1.4.1.9). Catalysed by leucine dehydrogenase: AY555_04735.
* GDP-mannose <=> GDP-L-gulose (R07672, EC 5.1.3.18). Catalysed by GDP-D-mannose 3', 5'-epimerase: AY555_03345.
* GDP-L-gulose <=> GDP-L-galactose (R07673, EC 5.1.3.-). Catalysed by GDP-D-mannose 3', 5'-epimerase: AY555_03345.
* L-Alanine <=> D-Alanine (R00401, EC 5.1.1.1). Catalysed by alanine racemase: AY555_05830.
* 4-Guanidinobutanal <=> 4-Guanidinobutanoate. 4-Guanidinobutanal + NAD+ + H2O <=> 4-Guanidinobutanoate + NADH + H+ (R03177, EC 1.2.1.54). Catalysed by 4-guanidinobutyraldehyde dehydrogenase / NAD-dependent aldehyde dehydrogenase: AY555_10510.
* Indole <=> L-Tryptophan. L-Serine + Indole <=> L-Tryptophan + H2O (R00674, EC 4.2.1.20). Catalysed by tryptophan synthase alpha chain: trpA; tryptophan synthase beta chain: AY555_01390.
* Pyridoxal phosphate <=> Pyridoxamine phosphate. Pyridoxamine phosphate + H2O + Oxygen <=> Pyridoxal phosphate + Ammonia + Hydrogen peroxide (R00277, EC 1.4.3.5). Catalysed by pyridoxamine 5'-phosphate oxidase: AY555_05895.
* Pyridoxamine phosphate <=> Pyridoxamine. ATP + Pyridoxamine <=> ADP + Pyridoxamine phosphate (R02493, EC 2.7.1.35). Catalysed by pyridoxine kinase: AY555_09430.
* O-Phospho-L-serine <=> L-Cysteine. O-Phospho-L-serine + Hydrogen sulfide <=> L-Cysteine + Orthophosphate (R07274, EC 2.5.1.47). Catalysed by cysteine synthase: AY555_04080.
* Thiamine <=> 5-(2-Hydroxyethyl)-4-methylthiazole + 4-Amino-5-hydroxymethyl-2-methylpyrimidine. Thiamine + H2O <=> 4-Amino-5-hydroxymethyl-2-methylpyrimidine + 5-(2-Hydroxyethyl)-4-methylthiazole + H+ (R02133, EC 3.5.99.2). Catalysed by thiaminase (transcriptional activator TenA): AY555_09670.
* 4-Amino-5-aminomethyl-2-methylpyrimidine <=> 4-Amino-5-hydroxymethyl-2-methylpyrimidine. 4-Amino-5-aminomethyl-2-methylpyrimidine + H2O <=> 4-Amino-5-hydroxymethyl-2-methylpyrimidine + Ammonia (R09993, EC 3.5.99.2). Catalysed by thiaminase (transcriptional activator TenA): AY555_09670.
* dTTP <=> dTMP. dTTP + H2O <=> dTMP + Diphosphate (R11323, EC 3.6.1.9, 3.6.1.-). Catalysed by nucleoside triphosphate diphosphatase: AY555_08560; nucleoside triphosphate pyrophosphatase: AY555_03820, AY555_06645.
* Thymidine <=> dTMP. dTMP + H2O <=> Thymidine + Orthophosphate (R01569, EC 3.1.3.5, 3.1.3.89). Catalysed by 5'/3'-nucleotidase: AY555_08610; 5'-nucleotidase: AY555_02045, AY555_02910.
* 7,8-Diaminononanoate <=> 8-Amino-7-(carboxyamino)nonanoate. 7,8-Diaminononanoate + CO2 <=> 8-Amino-7-(carboxyamino)nonanoate (R12933, EC 6.3.3.3). Catalysed by dethiobiotin synthetase: AY555_09630.
* 3-Hydroxypimeloyl-CoA <=> 3-Oxopimeloyl-CoA. 3-Hydroxypimeloyl-CoA + NAD+ <=> 3-Oxopimeloyl-CoA + NADH + H+ (R05305, EC 1.1.1.35). Catalysed by 3-hydroxyacyl-CoA dehydrogenase: AY555_07140.
* 3-Oxopimeloyl-CoA <=> Glutaryl-CoA. 3-Oxopimeloyl-CoA + CoA <=> Glutaryl-CoA + Acetyl-CoA (R05586, EC 2.3.1.16). Catalysed by acetyl-CoA acyltransferase: AY555_07145.
* Biotin <=> Biotinyl-5'-AMP. ATP + Biotin <=> Diphosphate + Biotinyl-5'-AMP (R01074, EC 6.3.4.15). Catalysed by BirA family transcriptional regulator, biotin operon repressor / biotin---[acetyl-CoA-carboxylase] ligase: AY555_08690.
* Biotinyl-5'-AMP <=> Holo-[carboxylase]. Biotinyl-5'-AMP + Apo-[carboxylase] <=> AMP + Holo-[carboxylase] (R05145, EC 6.3.4.15). Catalysed by BirA family transcriptional regulator, biotin operon repressor / biotin---[acetyl-CoA-carboxylase] ligase: AY555_08690.
* HCO3- <=> CO2. HCO3- + H+ <=> CO2 + H2O (R10092, EC 4.2.1.1). Catalysed by carbonic anhydrase: AY555_00760.
* 4a-Hydroxytetrahydrobiopterin <=> Dihydrobiopterin. 4a-Hydroxytetrahydrobiopterin <=> Dihydrobiopterin + H2O (R04734, EC 4.2.1.96). Catalysed by 4a-hydroxytetrahydrobiopterin dehydratase: AY555_03410.
* Tetrahydrobiopterin <=> 7,8-Dihydrobiopterin. Tetrahydrobiopterin + NADP+ <=> 7,8-Dihydrobiopterin + NADPH + H+ (R11765, EC 1.5.1.3). Catalysed by dihydrofolate reductase: AY555_05680.
* L-Ornithine <=> L-Proline. L-Ornithine <=> L-Proline + Ammonia (R00671, EC 4.3.1.12). Catalysed by ornithine cyclodeaminase: AY555_11280.
* Reduced FMN <=> Prenylated FMNH2. Dimethylallyl phosphate + Reduced FMN <=> Prenylated FMNH2 + Orthophosphate (R11225, EC 2.5.1.129). Catalysed by flavin prenyltransferase: AY555_07690.
* Propanoate <=> Propanoyl-CoA. ATP + Propanoate + CoA <=> AMP + Diphosphate + Propanoyl-CoA (R00925, EC 6.2.1.1). Catalysed by acetyl-CoA synthetase: AY555_03205.
* Propanoate <=> Propanoyl phosphate. ATP + Propanoate <=> ADP + Propanoyl phosphate (R01353, EC 2.7.2.1). Catalysed by acetate kinase: AY555_07185.
* D-Tagatose 6-phosphate <=> D-Tagatose 1,6-bisphosphate. D-Tagatose 6-phosphate + ATP <=> D-Tagatose 1,6-bisphosphate + ADP (R03236, EC 2.7.1.11). Catalysed by ATP-dependent phosphofructokinase / diphosphate-dependent phosphofructokinase: AY555_07685.
* myo-Inositol 4-phosphate <=> myo-Inositol. myo-Inositol 4-phosphate + H2O <=> myo-Inositol + Orthophosphate (R01186, EC 3.1.3.25). Catalysed by myo-inositol-1(or 4)-monophosphatase: AY555_07410.
* 4-Aminobutyraldehyde <=> 4-Aminobutanoate. 4-Aminobutyraldehyde + NAD+ + H2O <=> 4-Aminobutanoate + NADH + H+ (R02549, EC 1.2.1.-). Catalysed by 4-guanidinobutyraldehyde dehydrogenase / NAD-dependent aldehyde dehydrogenase: AY555_10510.
* L-Glutamate 5-semialdehyde <=> L-Glutamate. L-Glutamate 5-semialdehyde + NAD+ + H2O <=> L-Glutamate + NADH + H+ (R00245, EC 1.2.1.88). Catalysed by RHH-type transcriptional regulator, proline utilization regulon repressor / proline dehydrogenase / delta 1-pyrroline-5-carboxylate dehydrogenase: putA.
* 3'-Phosphoadenylyl sulfate <=> Adenylyl sulfate. 3'-Phosphoadenylyl sulfate + H2O <=> Adenylyl sulfate + Orthophosphate (R00508, EC 3.1.3.7). Catalysed by 3'(2'), 5'-bisphosphate nucleotidase: AY555_00455.
* sn-Glycerol 3-phosphate <=> Glycerone phosphate. sn-Glycerol 3-phosphate + NAD+ <=> Glycerone phosphate + NADH + H+ (R00842, EC 1.1.1.94). Catalysed by glycerol-3-phosphate dehydrogenase (NAD(P)+): AY555_03225.
* sn-Glycerol 3-phosphate <=> Glycerone phosphate. sn-Glycerol 3-phosphate + NADP+ <=> Glycerone phosphate + NADPH + H+ (R00844, EC 1.1.1.94). Catalysed by glycerol-3-phosphate dehydrogenase (NAD(P)+): AY555_03225.
* sn-Glycerol 3-phosphate <=> Glycerone phosphate. sn-Glycerol 3-phosphate + FAD <=> Glycerone phosphate + FADH2 (R00848, EC 1.1.5.3). Catalysed by glycerol-3-phosphate dehydrogenase: AY555_07255.
* sn-Glycerol 3-phosphate <=> 1-Acyl-sn-glycerol 3-phosphate. Acyl phosphate + sn-Glycerol 3-phosphate <=> 1-Acyl-sn-glycerol 3-phosphate + Orthophosphate (R12241, EC 2.3.1.275). Catalysed by acyl phosphate:glycerol-3-phosphate acyltransferase: AY555_09140.
* N-Acetyl-D-glucosamine 6-phosphate <=> D-Glucosamine 6-phosphate. N-Acetyl-D-glucosamine 6-phosphate + H2O <=> D-Glucosamine 6-phosphate + Acetate (R02059, EC 3.5.1.25). Catalysed by N-acetylglucosamine-6-phosphate deacetylase: AY555_03855.
* CDP-diacylglycerol <=> Phosphatidylglycerophosphate. CDP-diacylglycerol + sn-Glycerol 3-phosphate <=> CMP + Phosphatidylglycerophosphate (R01801, EC 2.7.8.5). Catalysed by CDP-diacylglycerol---glycerol-3-phosphate 3-phosphatidyltransferase: AY555_01565.
* Phosphatidylglycerophosphate <=> Phosphatidylglycerol. Phosphatidylglycerophosphate + H2O <=> Phosphatidylglycerol + Orthophosphate (R02029, EC 3.1.3.27). Catalysed by phosphatidylglycerophosphatase A: AY555_08110.
* D-Glucose 6-phosphate <=> D-Glucose. ATP + D-Glucose <=> ADP + D-Glucose 6-phosphate (R00299, EC 2.7.1.2). Catalysed by glucokinase: AY555_09940.
* D-Glucose 6-phosphate <=> D-Fructose 6-phosphate (R00771, EC 5.3.1.9). Catalysed by glucose-6-phosphate isomerase: pgi.
* Glutathione <=> Cys-Gly. Glutathione + H2O <=> Cys-Gly + L-Glutamate (R00494, EC 3.4.19.13). Catalysed by gamma-glutamyltranspeptidase / glutathione hydrolase: AY555_06175.
* Cys-Gly <=> Glycine + L-Cysteine. Cys-Gly + H2O <=> L-Cysteine + Glycine (R00899, EC 3.4.11.1). Catalysed by leucyl aminopeptidase: AY555_00470, AY555_02370.
* Glutathione <=> (5-L-Glutamyl)-L-amino acid. Glutathione + L-Amino acid <=> Cys-Gly + (5-L-Glutamyl)-L-amino acid (R01262, EC 2.3.2.2). Catalysed by gamma-glutamyltranspeptidase / glutathione hydrolase: AY555_06175.
* Glutathione <=> R-S-Glutathione. RX + Glutathione <=> Halide + R-S-Glutathione (R03522, EC 2.5.1.18). Catalysed by glutathione S-transferase: AY555_03180.
* R-S-Glutathione <=> R-S-Cysteinylglycine. R-S-Glutathione + H2O <=> R-S-Cysteinylglycine + L-Glutamate (R03916, EC 2.3.2.2). Catalysed by gamma-glutamyltranspeptidase / glutathione hydrolase: AY555_06175.
* R-S-Cysteinylglycine <=> S-Substituted L-cysteine. R-S-Cysteinylglycine + H2O <=> S-Substituted L-cysteine + Glycine (R04951, EC 3.4.11.1). Catalysed by leucyl aminopeptidase: AY555_00470, AY555_02370.
* Glutathione disulfide <=> Glutathione. 2 Glutathione + NADP+ <=> Glutathione disulfide + NADPH + H+ (R00115, EC 1.8.1.7). Catalysed by glutathione reductase (NADPH): AY555_07015.
* Glutathione disulfide <=> Glutathione. Hydrogen peroxide + 2 Glutathione <=> Glutathione disulfide + 2 H2O (R00274, EC 1.11.1.9). Catalysed by glutathione peroxidase: AY555_11230.
* Nitroalkane <=> Nitrite. Ethylnitronate + Oxygen + Reduced FMN <=> Acetaldehyde + Nitrite + FMN + H2O (R00025, EC 1.13.12.16). Catalysed by nitronate monooxygenase: AY555_00720.
* Peptide <=> L-Proline. Peptide + H2O <=> L-Proline + Peptide (R00135, EC 3.4.11.5). Catalysed by proline iminopeptidase: AY555_02180.
* 4-Hydroxy-2-oxoglutarate <=> Glyoxylate. 4-Hydroxy-2-oxoglutarate <=> Pyruvate + Glyoxylate (R00470, EC 4.1.3.42). Catalysed by 2-dehydro-3-deoxyphosphogluconate aldolase / (4S)-4-hydroxy-2-oxoglutarate aldolase: AY555_11205.
* L-Asparagine <=> L-Aspartate. L-Asparagine + H2O <=> L-Aspartate + Ammonia (R00485, EC 3.5.1.1). Catalysed by L-asparaginase: AY555_09145.
* L-Asparagine <=> L-Aspartate. ATP + L-Aspartate + L-Glutamine + H2O <=> AMP + Diphosphate + L-Asparagine + L-Glutamate (R00578, EC 6.3.5.4). Catalysed by asparagine synthase (glutamine-hydrolysing): AY555_02575, AY555_02580, AY555_02630, AY555_09680, AY555_10915, AY555_10935.
* ITP <=> IMP. ITP + H2O <=> IMP + Diphosphate (R00720, EC 3.6.1.66). Catalysed by XTP/dITP diphosphohydrolase: AY555_03695; nucleoside triphosphate diphosphatase: AY555_08560.
* ITP <=> IDP. ATP + IDP <=> ADP + ITP (R00722, EC 2.7.4.6). Catalysed by nucleoside-diphosphate kinase: ndk.
* ADP-ribose <=> D-Ribose 5-phosphate. ADP-ribose + H2O <=> AMP + D-Ribose 5-phosphate (R01054, EC 3.6.1.13, 3.6.1.-). Catalysed by ADP-ribose diphosphatase: nudF (AY555_07925).
* Acyl-[acyl-carrier protein] <=> trans-2,3-Dehydroacyl-[acyl-carrier protein]. Acyl-[acyl-carrier protein] + NADP+ <=> trans-2,3-Dehydroacyl-[acyl-carrier protein] + NADPH + H+ (R01404, EC 1.3.1.10). Catalysed by enoyl-[acyl-carrier protein] reductase I: AY555_05885.
* Cob(I)alamin <=> Cobamide coenzyme. ATP + Cob(I)alamin <=> Triphosphate + Cobamide coenzyme (R01492, EC 2.5.1.17). Catalysed by cob(I)alamin adenosyltransferase: AY555_03530.
* Deoxycytidine <=> dCMP. dCMP + H2O <=> Deoxycytidine + Orthophosphate (R01664, EC 3.1.3.5, 3.1.3.89). Catalysed by 5'/3'-nucleotidase: AY555_08610; 5'-nucleotidase: AY555_02045, AY555_02910.
* Pyridoxal <=> Pyridoxamine. Pyridoxamine + H2O + Oxygen <=> Pyridoxal + Ammonia + Hydrogen peroxide (R01710, EC 1.4.3.5). Catalysed by pyridoxamine 5'-phosphate oxidase: AY555_05895.
* Pyridoxal <=> Pyridoxine. Pyridoxine + Oxygen <=> Pyridoxal + Hydrogen peroxide (R01711, EC 1.4.3.5). Catalysed by pyridoxamine 5'-phosphate oxidase: AY555_05895.
* (R)-S-Lactoylglutathione <=> (R)-Lactate. (R)-S-Lactoylglutathione + H2O <=> Glutathione + (R)-Lactate (R01736, EC 3.1.2.6). Catalysed by hydroxyacylglutathione hydrolase: AY555_05320.
* D-Glucosamine <=> D-Glucosamine 6-phosphate. ATP + D-Glucosamine <=> ADP + D-Glucosamine 6-phosphate (R01961, EC 2.7.1.8). Catalysed by glucosamine kinase: AY555_01235.
* Nicotinamide-beta-riboside <=> Nicotinamide D-ribonucleotide. Nicotinamide D-ribonucleotide + H2O <=> Nicotinamide-beta-riboside + Orthophosphate (R02323, EC 3.1.3.5). Catalysed by 5'/3'-nucleotidase: AY555_08610.
* Nicotinamide D-ribonucleotide <=> NAD+. NAD+ + H2O <=> AMP + Nicotinamide D-ribonucleotide (R00103, EC 3.6.1.9). Catalysed by nucleoside triphosphate diphosphatase: AY555_08560.
* Nicotinamide D-ribonucleotide <=> NAD+. ATP + Nicotinamide D-ribonucleotide <=> Diphosphate + NAD+ (R00137, EC 2.7.7.18). Catalysed by nicotinate-nucleotide adenylyltransferase: AY555_01995.
* Nicotinamide D-ribonucleotide <=> Nicotinate D-ribonucleotide. Nicotinamide D-ribonucleotide + H2O <=> Nicotinate D-ribonucleotide + Ammonia (R02322, EC 3.5.1.42). Catalysed by nicotinamide-nucleotide amidase: AY555_08105.
* Deoxycytidine <=> Deoxyuridine. Deoxycytidine + H2O <=> Deoxyuridine + Ammonia (R02485, EC 3.5.4.5). Catalysed by cytidine deaminase: AY555_07090.
* Deoxyuridine <=> dUMP. dUMP + H2O <=> Deoxyuridine + Orthophosphate (R02102, EC 3.1.3.5, 3.1.3.89). Catalysed by 5'/3'-nucleotidase: AY555_08610; 5'-nucleotidase: AY555_02045, AY555_02910.
* Deoxyuridine <=> Uracil. Deoxyuridine + Orthophosphate <=> Uracil + 2-Deoxy-D-ribose 1-phosphate (R02484, EC 2.4.2.3). Catalysed by uridine phosphorylase: AY555_07085.
* (R)-Lactaldehyde <=> Methylglyoxal. (R)-Lactaldehyde + NAD+ <=> Methylglyoxal + NADH + H+ (R02527, EC 1.1.1.79). Catalysed by glyoxylate/hydroxypyruvate reductase: AY555_06020.
* (R)-S-Lactoylglutathione <=> Methylglyoxal. (R)-S-Lactoylglutathione <=> Glutathione + Methylglyoxal (R02530, EC 4.4.1.5). Catalysed by lactoylglutathione lyase: AY555_07825.
* beta-D-Fructose 6-phosphate <=> alpha-D-Glucose 6-phosphate. alpha-D-Glucose 6-phosphate <=> beta-D-Fructose 6-phosphate (R02740, EC 5.3.1.9). Catalysed by glucose-6-phosphate isomerase: pgi.
* 2-Deoxy-D-ribose 1-phosphate <=> 2-Deoxy-D-ribose 5-phosphate (R02749, EC 5.4.2.7). Catalysed by phosphopentomutase: AY555_07095.
* 2-Deoxy-D-ribose 5-phosphate <=> D-Glyceraldehyde 3-phosphate. 2-Deoxy-D-ribose 5-phosphate <=> D-Glyceraldehyde 3-phosphate + Acetaldehyde (R01066, EC 4.1.2.4). Catalysed by deoxyribose-phosphate aldolase: AY555_07100.
* 3-Oxoacyl-[acyl-carrier protein] <=> (3R)-3-Hydroxyacyl-[acyl-carrier protein]. (3R)-3-Hydroxyacyl-[acyl-carrier protein] + NADP+ <=> 3-Oxoacyl-[acyl-carrier protein] + NADPH + H+ (R02767, EC 1.1.1.100). Catalysed by 3-oxoacyl-[acyl-carrier protein] reductase: AY555_04955, AY555_05860.
* (3R)-3-Hydroxyacyl-[acyl-carrier protein] <=> trans-2,3-Dehydroacyl-[acyl-carrier protein]. (3R)-3-Hydroxyacyl-[acyl-carrier protein] <=> trans-2,3-Dehydroacyl-[acyl-carrier protein] + H2O (R10208, EC 4.2.1.59). Catalysed by 3-hydroxyacyl-[acyl-carrier-protein] dehydratase: AY555_07805.
* UDP-N-acetylmuramoyl-L-alanine <=> UDP-N-acetylmuramoyl-L-alanyl-D-glutamate. ATP + UDP-N-acetylmuramoyl-L-alanine + D-Glutamate <=> ADP + Orthophosphate + UDP-N-acetylmuramoyl-L-alanyl-D-glutamate (R02783, EC 6.3.2.9). Catalysed by UDP-N-acetylmuramoylalanine--D-glutamate ligase: AY555_06115.
* UDP-N-acetylmuramoyl-L-alanyl-gamma-D-glutamyl-L-lysine <=> UDPMurNAc(oyl-L-Ala-D-gamma-Glu-L-Lys-D-Ala-D-Ala). ATP + UDP-N-acetylmuramoyl-L-alanyl-gamma-D-glutamyl-L-lysine + D-Alanyl-D-alanine <=> ADP + Orthophosphate + UDPMurNAc(oyl-L-Ala-D-gamma-Glu-L-Lys-D-Ala-D-Ala) (R04573, EC 6.3.2.10). Catalysed by UDP-N-acetylmuramoyl-tripeptide--D-alanyl-D-alanine ligase: AY555_06125.
* UDPMurNAc(oyl-L-Ala-D-gamma-Glu-L-Lys-D-Ala-D-Ala) <=> MurAc(oyl-L-Ala-D-gamma-Glu-L-Lys-D-Ala-D-Ala)-diphospho-undecaprenol. UDPMurNAc(oyl-L-Ala-D-gamma-Glu-L-Lys-D-Ala-D-Ala) + di-trans,poly-cis-Undecaprenyl phosphate <=> UMP + MurAc(oyl-L-Ala-D-gamma-Glu-L-Lys-D-Ala-D-Ala)-diphospho-undecaprenol (R05629, EC 2.7.8.13). Catalysed by phospho-N-acetylmuramoyl-pentapeptide-transferase: mraY.
* MurAc(oyl-L-Ala-D-gamma-Glu-L-Lys-D-Ala-D-Ala)-diphospho-undecaprenol <=> Undecaprenyl-diphospho-N-acetylmuramoyl-(N-acetylglucosamine)-L-alanyl-gamma-D-glutamyl-L-lysyl-D-alanyl-D-alanine. MurAc(oyl-L-Ala-D-gamma-Glu-L-Lys-D-Ala-D-Ala)-diphospho-undecaprenol + UDP-N-acetyl-alpha-D-glucosamine <=> Undecaprenyl-diphospho-N-acetylmuramoyl-(N-acetylglucosamine)-L-alanyl-gamma-D-glutamyl-L-lysyl-D-alanyl-D-alanine + UDP (R05662, EC 2.4.1.227). Catalysed by UDP-N-acetylglucosamine--N-acetylmuramyl-(pentapeptide) pyrophosphoryl-undecaprenol N-acetylglucosamine transferase: AY555_06105.
* XTP <=> Xanthosine 5'-phosphate. XTP + H2O <=> Xanthosine 5'-phosphate + Diphosphate (R02720, EC 3.6.1.66). Catalysed by XTP/dITP diphosphohydrolase: AY555_03695.
* Pantetheine <=> Pantetheine 4'-phosphate. ATP + Pantetheine <=> ADP + Pantetheine 4'-phosphate (R02971, EC 2.7.1.33). Catalysed by type III pantothenate kinase: AY555_08685.
* 3-Mercaptolactate <=> Mercaptopyruvate. 3-Mercaptolactate + NAD+ <=> Mercaptopyruvate + NADH + H+ (R03104, EC 1.1.1.27). Catalysed by L-lactate dehydrogenase: AY555_03580.
* UDP-N-acetylmuramoyl-L-alanine <=> UDP-N-acetylmuramate. ATP + UDP-N-acetylmuramate + L-Alanine <=> ADP + Orthophosphate + UDP-N-acetylmuramoyl-L-alanine (R03193, EC 6.3.2.8). Catalysed by UDP-N-acetylmuramate--alanine ligase: murC (AY555_06100).
* 2',3'-Cyclic AMP <=> 3'-AMP. 2',3'-Cyclic AMP + H2O <=> 3'-AMP (R03537, EC 3.1.4.16). Catalysed by 2',3'-cyclic-nucleotide 2'-phosphodiesterase: AY555_07450.
* 3'-AMP <=> Adenosine. 3'-AMP + H2O <=> Adenosine + Orthophosphate (R01562, EC 3.1.3.6). Catalysed by 5'/3'-nucleotidase: AY555_08610.
* 2',3'-Cyclic UMP <=> 3'-UMP. 2',3'-Cyclic UMP + H2O <=> 3'-UMP (R03538, EC 3.1.4.16). Catalysed by 2',3'-cyclic-nucleotide 2'-phosphodiesterase: AY555_07450.
* 3'-UMP <=> Uridine. 3'-UMP + H2O <=> Uridine + Orthophosphate (R01877, EC 3.1.3.6). Catalysed by 5'/3'-nucleotidase: AY555_08610.
* Carbamate <=> Carbamoyl phosphate. ATP + Carbamate <=> ADP + Carbamoyl phosphate (R01395, EC 6.3.5.5). Catalysed by carbamoyl-phosphate synthase large subunit: AY555_01290; carbamoyl-phosphate synthase small subunit: AY555_01285.
* D-Allose 6-phosphate <=> D-Allulose 6-phosphate (R09030, EC 5.3.1.6). Catalysed by ribose 5-phosphate isomerase B: AY555_08145.
* L-Selenocysteine <=> L-Alanine + Hydrogen selenide. L-Selenocysteine + Reduced acceptor <=> Hydrogen selenide + L-Alanine + Acceptor (R03599, EC 4.4.1.16). Catalysed by cysteine desulfurase / selenocysteine lyase: AY555_07585.
* Glutaminyl-tRNA <=> L-Glutamyl-tRNA(Gln). Glutaminyl-tRNA + L-Glutamate + Orthophosphate + ADP <=> L-Glutamyl-tRNA(Gln) + L-Glutamine + ATP + H2O (R03905, EC 6.3.5.7). Catalysed by aspartyl-tRNA(Asn)/glutamyl-tRNA(Gln) amidotransferase subunit A: gatA (AY555_09115); aspartyl-tRNA(Asn)/glutamyl-tRNA(Gln) amidotransferase subunit B: gatB (AY555_09110); aspartyl-tRNA(Asn)/glutamyl-tRNA(Gln) amidotransferase subunit C: AY555_09120.
* 2',3'-Cyclic CMP <=> 3'-CMP. 2',3'-Cyclic CMP + H2O <=> 3'-CMP (R03929, EC 3.1.4.16). Catalysed by 2',3'-cyclic-nucleotide 2'-phosphodiesterase: AY555_07450.
* 3'-CMP <=> Cytidine. 3'-CMP + H2O <=> Cytidine + Orthophosphate (R02370, EC 3.1.3.6). Catalysed by 5'/3'-nucleotidase: AY555_08610.
* 3-Hydroxyisovaleryl-CoA <=> 3-Methylcrotonyl-CoA. 3-Hydroxyisovaleryl-CoA <=> 3-Methylcrotonyl-CoA + H2O (R04137, EC 4.2.1.17). Catalysed by enoyl-CoA hydratase: AY555_04425.
* (2S,3S)-3-Hydroxy-2-methylbutanoyl-CoA <=> 2-Methylbut-2-enoyl-CoA. (2S,3S)-3-Hydroxy-2-methylbutanoyl-CoA <=> 2-Methylbut-2-enoyl-CoA + H2O (R04204, EC 4.2.1.17). Catalysed by enoyl-CoA hydratase: AY555_04425.
* Se-Methyl-L-selenocysteine <=> Methaneselenol. Se-Methyl-L-selenocysteine + H2O <=> Pyruvate + Ammonia + Methaneselenol (R09366, EC 4.4.1.1). Catalysed by cystathionine gamma-lyase: AY555_08790.
* Selenohomocysteine <=> L-Selenomethionine. Selenohomocysteine + 5-Methyltetrahydropteroyltri-L-glutamate <=> L-Selenomethionine + Tetrahydropteroyltri-L-glutamate (R09365, EC 2.1.1.13, 2.1.1.14). Catalysed by 5-methyltetrahydrofolate--homocysteine methyltransferase: AY555_01165; 5-methyltetrahydropteroyltriglutamate--homocysteine methyltransferase: AY555_09885.
* L-Selenomethionine <=> Methaneselenol. L-Selenomethionine + H2O <=> Methaneselenol + Ammonia + 2-Oxobutanoate (R04770, EC 4.4.1.1, 4.4.1.11). Catalysed by cystathionine gamma-lyase: AY555_08790; methionine-gamma-lyase: AY555_00315.
* L-Selenomethionine <=> Selenomethionyl-tRNA(Met). ATP + L-Selenomethionine + tRNA(Met) <=> AMP + Diphosphate + Selenomethionyl-tRNA(Met) (R04773, EC 6.1.1.10). Catalysed by methionyl-tRNA synthetase: AY555_08465.
* 2',3'-Cyclic GMP <=> Guanosine 3'-phosphate. 2',3'-Cyclic GMP + H2O <=> Guanosine 3'-phosphate (R05135, EC 3.1.4.16). Catalysed by 2',3'-cyclic-nucleotide 2'-phosphodiesterase: AY555_07450.
* Guanosine 3'-phosphate <=> Guanosine. Guanosine 3'-phosphate + H2O <=> Guanosine + Orthophosphate (R02148, EC 3.1.3.6). Catalysed by 5'/3'-nucleotidase: AY555_08610.
* L-Allothreonine <=> Glycine. L-Allothreonine <=> Glycine + Acetaldehyde (R06171, EC 4.1.2.48). Catalysed by threonine aldolase: AY555_04270.
* (S)-2-Aminobutanoate <=> 2-Oxobutanoate. (S)-2-Aminobutanoate + 2-Oxoglutarate <=> 2-Oxobutanoate + L-Glutamate (R10991, EC 2.6.1.42). Catalysed by branched-chain amino acid aminotransferase: AY555_05570.
* (S)-2-Aminobutanoate <=> gamma-L-Glutamyl-L-2-aminobutyrate. ATP + L-Glutamate + (S)-2-Aminobutanoate <=> ADP + Orthophosphate + gamma-L-Glutamyl-L-2-aminobutyrate (R10993, EC 6.3.2.2). Catalysed by glutamate---cysteine ligase: AY555_05280.
* gamma-L-Glutamyl-L-2-aminobutyrate <=> Ophthalmate. ATP + gamma-L-Glutamyl-L-2-aminobutyrate + Glycine <=> ADP + Orthophosphate + Ophthalmate (R10994, EC 6.3.2.3). Catalysed by glutathione synthase: AY555_04115.
* H. pylori KDO2-lipid IVA <=> Stearoyl-KDO2-lipid IVA. Octadecanoyl-[acyl-carrier protein] + H. pylori KDO2-lipid IVA <=> Stearoyl-KDO2-lipid IVA + Acyl-carrier protein (R12193, EC 2.3.1.-). Catalysed by Kdo2-lipid IVA lauroyltransferase/acyltransferase: AY555_01835.
* Acyl-[acyl-carrier protein] <=> Acyl phosphate. Acyl-[acyl-carrier protein] + Orthophosphate <=> Acyl phosphate + Acyl-carrier protein (R12240, EC 2.3.1.274). Catalysed by phosphate acyltransferase: AY555_08215.
* Acyl-[acyl-carrier protein] + Malonyl-[acyl-carrier protein] <=> 3-Oxoacyl-[acyl-carrier protein] + CO2 + Acyl-carrier protein (R02768, EC 2.3.1.179). Catalysed by 3-oxoacyl-[acyl-carrier-protein] synthase II: AY555_05870.

## Other genes on the map
* AY555_05220: cytochrome oxidase [K00404; EC 7.1.1.9]
* AY555_05225: peptidase S41 [K00405]
* AY555_05235: cytochrome C oxidase Cbb3 [K00406]
* AY555_05230: hypothetical protein [K00407]
* AY555_01345: ubiquinol-cytochrome c reductase iron-sulfur subunit [K00411; EC 7.1.1.8]
* AY555_01340: cytochrome B [K00412]
* AY555_01335: cytochrome C [K00413]
* AY555_04655: F0F1 ATP synthase subunit A [K02108]
* AY555_04665: ATP synthase subunit B [K02109]
* AY555_04670: ATP synthase subunit B [K02109]
* AY555_04660: ATP synthase subunit C [K02110]
* AY555_04820: ATP synthase subunit alpha [K02111; EC 7.1.2.2, 7.2.2.1]
* AY555_04830: ATP synthase subunit beta [K02112; EC 7.1.2.2, 7.2.2.1]
* AY555_04815: ATP synthase subunit delta [K02113]
* AY555_04835: ATP synthase subunit epsilon [K02114]
* AY555_04825: F0F1 ATP synthase subunit gamma [K02115]
* AY555_07310: cytochrome c oxidase assembly protein [K02258]
* AY555_07305: cytochrome c oxidase subunit I [K02274; EC 7.1.1.9]
* AY555_07300: cytochrome C oxidase subunit II [K02275; EC 7.1.1.9]
* AY555_07315: cytochrome B562 [K02276; EC 7.1.1.9]
* AY555_06135: penicillin-binding protein [K03587; EC 3.4.16.4]
* AY555_04375: hypothetical protein [K05366; EC 2.4.99.28, 3.4.16.4]
* AY555_06220: penicillin-binding protein [K05366; EC 2.4.99.28, 3.4.16.4]
* AY555_05960: penicillin-binding protein 2 [K05515; EC 3.4.16.4]
* AY555_08450: D-alanyl-D-alanine carboxypeptidase [K07258; EC 3.4.16.4]
* AY555_08965: hypothetical protein [K07259; EC 3.4.16.4, 3.4.21.-]
* AY555_06980: hypothetical protein [K08738]
* AY555_07840: cytochrome C [K08738]

## Modules complete in this genome
* Serine biosynthesis, glycerate-3P => serine (M00020)
* Shikimate pathway, phosphoenolpyruvate + erythrose-4P => chorismate (M00022)
* Tryptophan biosynthesis, chorismate => tryptophan (M00023)
* Methionine degradation (M00035)
* De novo purine biosynthesis, PRPP + glutamine => IMP (M00048)
* Adenine ribonucleotide biosynthesis, IMP => ADP,ATP (M00049)
* Guanine ribonucleotide biosynthesis, IMP => GDP,GTP (M00050)
* Pyrimidine ribonucleotide biosynthesis, UMP => UDP/UTP,CDP/CTP (M00052)
* Cytochrome c oxidase, cbb3-type (M00156)
* Polyamine biosynthesis, arginine => ornithine => putrescine (M00134)
* Deoxyribonucleotide biosynthesis, ADP/GDP/CDP/UDP => dATP/dGTP/dCTP/dUTP (M00053)
* beta-Oxidation, acyl-CoA synthesis (M00086)
* Cysteine biosynthesis, homocysteine + serine => cysteine (M00338)
* NADH:quinone oxidoreductase, prokaryotes (M00144)
* Succinate dehydrogenase, prokaryotes (M00149)
* Citrate cycle, first carbon oxidation, oxaloacetate => 2-oxoglutarate (M00010)
* Citrate cycle, second carbon oxidation, 2-oxoglutarate => oxaloacetate (M00011)
* Glycolysis, core module involving three-carbon compounds (M00002)
* PRPP biosynthesis, ribose-5P => PRPP (M00005)
* Glycolysis (Embden-Meyerhof pathway), glucose => pyruvate (M00001)
* Glutathione biosynthesis, glutamate => glutathione (M00118)
* Pentose phosphate pathway, non-oxidative phase, fructose-6P => ribose-5P (M00007)
* Entner-Doudoroff pathway, glucose-6P => glyceraldehyde-3P + pyruvate (M00008)
* Citrate cycle (TCA cycle, Krebs cycle) (M00009)
* Lysine biosynthesis, succinyl-DAP pathway, aspartate => lysine (M00016)
* Threonine biosynthesis, aspartate => homoserine => threonine (M00018)
* Coenzyme A biosynthesis, pantothenate => CoA (M00120)
* Biotin biosynthesis, pimeloyl-ACP/CoA => biotin (M00123)
* Propanoyl-CoA metabolism, propanoyl-CoA => succinyl-CoA (M00741)
* Cytochrome bc1 complex respiratory unit (M00151)
* Cytochrome c oxidase, prokaryotes (M00155)
* UDP-Glc biosynthesis, Glc => UDP-Glc (M00549)
* Betaine biosynthesis, choline => betaine (M00555)
* Glycine cleavage system (M00621)
* Pimeloyl-ACP biosynthesis, BioC-BioH pathway, malonyl-ACP => pimeloyl-ACP (M00572)
* F-type ATPase, prokaryotes and chloroplasts (M00157)
* Phosphate acetyltransferase-acetate kinase pathway, acetyl-CoA => acetate (M00579)
* Fatty acid biosynthesis, initiation (M00082)
* Fatty acid biosynthesis, elongation (M00083)
* Pyruvate oxidation, pyruvate => acetyl-CoA (M00307)
* CAM (Crassulacean acid metabolism), light (M00169)
* Arginine biosynthesis, ornithine => arginine (M00844)
* Lipoic acid biosynthesis, plants and bacteria, octanoyl-ACP => dihydrolipoyl-E2/H (M00881)
* Pyrimidine deoxyribonucleotide biosynthesis, UDP => dTTP (M00938)
* Proline degradation, proline => glutamate (M00970)
* UDP-GlcNAc biosynthesis, prokaryotes, Fru-6P => UDP-GlcNAc (M00909)
* UDP-MurNAc biosynthesis, Fru-6P => UDP-MurNAc (M00995)
* UDP-GalNAcA biosynthesis, UDP-GlcNAc => UDP-GalNAcA (M01036)
* PreQ1 biosynthesis, GTP => 7-Aminomethyl-7-deazaguanine (M00988)
* UDP-GlcA/GalA biosynthesis, UDP-Glc => UDP-GlcA => UDP-GalA (M00999)
* GDP-Man biosynthesis, Fru-6P => GDP-Man (M01000)
